A KEGG organism pathway
Organism: Methylorubrum extorquens AM1 (Prokaryotes > Bacteria > Alphaproteobacteria > Methylorubrum) (part 3 of 3)
Genes are placed on KEGG's reference pathway by orthology. The organism may not use every step.

## Further reactions
  sn-Glycerol 3-phosphate <=> Glycerone phosphate. sn-Glycerol 3-phosphate + FAD <=> Glycerone phosphate + FADH2 (R00848, EC 1.1.5.3). Catalysed by glycerol-3-phosphate dehydrogenase: glpD (Mex_1p5249).
  sn-Glycerol 3-phosphate <=> 1-Acyl-sn-glycerol 3-phosphate. Acyl phosphate + sn-Glycerol 3-phosphate <=> 1-Acyl-sn-glycerol 3-phosphate + Orthophosphate (R12241, EC 2.3.1.275). Catalysed by acyl phosphate:glycerol-3-phosphate acyltransferase: Mex_1p3529.
  D-Ribulose 5-phosphate <=> D-Xylulose 5-phosphate (R01529, EC 5.1.3.1). Catalysed by ribulose-phosphate 3-epimerase: rpe (Mex_1p0768).
  2-Polyprenyl-6-methoxyphenol <=> 2-Polyprenyl-6-methoxy-1,4-benzoquinone. 2-Polyprenyl-6-methoxyphenol + Oxygen <=> 2-Polyprenyl-6-methoxy-1,4-benzoquinone + H2O (R08773, EC 1.14.13.-). Catalysed by 2-octaprenyl-6-methoxyphenol hydroxylase: Mex_1p2074, ubiH.
  2-Polyprenyl-6-methoxy-1,4-benzoquinone <=> 2-Polyprenyl-3-methyl-6-methoxy-1,4-benzoquinone. 2-Polyprenyl-6-methoxy-1,4-benzoquinone + S-Adenosyl-L-methionine <=> 2-Polyprenyl-3-methyl-6-methoxy-1,4-benzoquinone + S-Adenosyl-L-homocysteine (R08774). Catalysed by demethylmenaquinone methyltransferase / 2-methoxy-6-polyprenyl-1,4-benzoquinol methylase: ubiE.
  D-Fructose 1,6-bisphosphate <=> Glycerone phosphate + D-Glyceraldehyde 3-phosphate (R01068, EC 4.1.2.13). Catalysed by fructose-bisphosphate aldolase, class II: cbbA (Mex_1p2370).
  D-Glyceraldehyde 3-phosphate <=> Glycerone phosphate (R01015, EC 5.3.1.1). Catalysed by triosephosphate isomerase (TIM): tpiA (Mex_1p5115).
  D-Glyceraldehyde 3-phosphate <=> 3-Phospho-D-glyceroyl phosphate. D-Glyceraldehyde 3-phosphate + Orthophosphate + NAD+ <=> 3-Phospho-D-glyceroyl phosphate + NADH + H+ (R01061, EC 1.2.1.12). Catalysed by glyceraldehyde 3-phosphate dehydrogenase (phosphorylating): gapA (Mex_1p2367).
  D-Glyceraldehyde 3-phosphate + D-Fructose 6-phosphate <=> D-Erythrose 4-phosphate + D-Xylulose 5-phosphate. D-Fructose 6-phosphate + D-Glyceraldehyde 3-phosphate <=> D-Erythrose 4-phosphate + D-Xylulose 5-phosphate (R01067, EC 2.2.1.1). Catalysed by transketolase: tkt (Mex_1p1861), Mex_1p2078, Mex_1p2079, tkt (Mex_1p4949).
  D-Glyceraldehyde 3-phosphate + Sedoheptulose 7-phosphate <=> D-Xylulose 5-phosphate + D-Ribose 5-phosphate. Sedoheptulose 7-phosphate + D-Glyceraldehyde 3-phosphate <=> D-Ribose 5-phosphate + D-Xylulose 5-phosphate (R01641, EC 2.2.1.1). Catalysed by transketolase: tkt, Mex_1p2078, Mex_1p2079.
  D-Ribose 5-phosphate <=> 5-Phospho-alpha-D-ribose 1-diphosphate. ATP + D-Ribose 5-phosphate <=> AMP + 5-Phospho-alpha-D-ribose 1-diphosphate (R01049, EC 2.7.6.1). Catalysed by ribose-phosphate pyrophosphokinase: prs (Mex_1p4249).
  D-Ribose 5-phosphate <=> D-Ribulose 5-phosphate (R01056, EC 5.3.1.6). Catalysed by ribose 5-phosphate isomerase A: rpiA (Mex_1p2299).
  D-Glyceraldehyde 3-phosphate + Sedoheptulose 7-phosphate <=> D-Erythrose 4-phosphate + D-Fructose 6-phosphate. Sedoheptulose 7-phosphate + D-Glyceraldehyde 3-phosphate <=> D-Erythrose 4-phosphate + D-Fructose 6-phosphate (R08575, EC 2.2.1.2). Catalysed by transaldolase / glucose-6-phosphate isomerase: Mex_1p1862, Mex_1p4950.
  D-Fructose 6-phosphate <=> D-Fructose 1,6-bisphosphate. D-Fructose 1,6-bisphosphate + H2O <=> D-Fructose 6-phosphate + Orthophosphate (R00762, EC 3.1.3.11). Catalysed by fructose-1,6-bisphosphatase I: cbbF (Mex_1p0757); fructose-1,6-bisphosphatase II / sedoheptulose-1,7-bisphosphatase: glpX (Mex_1p1940).
  2-Oxoadipate <=> Glutaryl-CoA. 2-Oxoadipate + CoA + NAD+ <=> Glutaryl-CoA + CO2 + NADH + H+ (R01933, EC 1.2.1.-). Catalysed by dihydrolipoyl dehydrogenase: lpd, Mex_1p4470; 2-oxoglutarate dehydrogenase E2 component (dihydrolipoamide succinyltransferase): sucB.
  Indole <=> L-Tryptophan. L-Serine + Indole <=> L-Tryptophan + H2O (R00674, EC 4.2.1.20). Catalysed by tryptophan synthase alpha chain: trpA; tryptophan synthase beta chain: trpB.
  L-Arginine <=> Urea + L-Ornithine. L-Arginine + H2O <=> L-Ornithine + Urea (R00551, EC 3.5.3.1). Catalysed by arginase: rocF (Mex_1p0363).
  Urea <=> Urea-1-carboxylate. ATP + Urea + HCO3- <=> ADP + Orthophosphate + Urea-1-carboxylate (R00774, EC 6.3.4.6). Catalysed by urea/guanidine carboxylase: Mex_1p4094.
  Urea-1-carboxylate <=> CO2. Urea-1-carboxylate + H2O <=> 2 CO2 + 2 Ammonia (R00005, EC 3.5.1.54). Catalysed by allophanate hydrolase: Mex_1p4092.
  Propanoyl-CoA <=> (S)-Methylmalonyl-CoA. ATP + Propanoyl-CoA + HCO3- <=> ADP + Orthophosphate + (S)-Methylmalonyl-CoA (R01859, EC 6.4.1.3). Catalysed by propionyl-CoA carboxylase alpha subunit: pccA (Mex_1p3203); propionyl-CoA carboxylase beta subunit: pccB (Mex_1p0172).
  Prephenate <=> 3-(4-Hydroxyphenyl)pyruvate. Prephenate + NAD+ <=> 3-(4-Hydroxyphenyl)pyruvate + CO2 + NADH + H+ (R01728, EC 1.3.1.12). Catalysed by cyclohexadieny/prephenate dehydrogenase: Mex_1p1485.
  Isocitrate <=> Oxalosuccinate. Isocitrate + NADP+ <=> Oxalosuccinate + NADPH + H+ (R01899, EC 1.1.1.42). Catalysed by isocitrate dehydrogenase: icd (Mex_1p3354).
  Oxalosuccinate <=> 2-Oxoglutarate. Oxalosuccinate <=> 2-Oxoglutarate + CO2 (R00268, EC 1.1.1.42). Catalysed by isocitrate dehydrogenase: icd.
  (S)-Malate <=> Oxaloacetate. (S)-Malate + Quinone <=> Oxaloacetate + Hydroquinone (R00361, EC 1.1.5.4). Catalysed by malate dehydrogenase (quinone): mqo (Mex_1p1401).
  (S)-Malate <=> Fumarate. (S)-Malate <=> Fumarate + H2O (R01082, EC 4.2.1.2). Catalysed by fumarate hydratase, class II: fumC (Mex_1p1338), fumC (Mex_1p2857).
  D-Glucose 1-phosphate <=> alpha-D-Glucose 6-phosphate (R00959, EC 5.4.2.2). Catalysed by phosphoglucomutase: pgm (Mex_1p3093); phosphomannomutase / phosphoglucomutase: Mex_1p4513.
  alpha-D-Glucose 6-phosphate <=> beta-D-Glucose 6-phosphate (R02739, EC 5.3.1.9). Catalysed by transaldolase / glucose-6-phosphate isomerase: Mex_1p1862, Mex_1p4950.
  beta-D-Glucose 6-phosphate <=> D-Glucono-1,5-lactone 6-phosphate. beta-D-Glucose 6-phosphate + NADP+ <=> D-Glucono-1,5-lactone 6-phosphate + NADPH + H+ (R02736, EC 1.1.1.363, 1.1.1.49). Catalysed by glucose-6-phosphate 1-dehydrogenase: zwf (Mex_1p0364), zwf (Mex_1p1408), zwf (Mex_1p1864), zwf (Mex_1p2490).
  D-Glucono-1,5-lactone 6-phosphate <=> 6-Phospho-D-gluconate. D-Glucono-1,5-lactone 6-phosphate + H2O <=> 6-Phospho-D-gluconate (R02035, EC 3.1.1.31). Catalysed by 6-phosphogluconolactonase: pgl (Mex_1p1866), pgl (Mex_1p5284).
  6-Phospho-D-gluconate <=> D-Ribulose 5-phosphate. 6-Phospho-D-gluconate + NADP+ <=> D-Ribulose 5-phosphate + CO2 + NADPH + H+ (R01528, EC 1.1.1.44). Catalysed by 6-phosphogluconate dehydrogenase: gnd (Mex_1p1863), gnd (Mex_1p5283).
  6-Phospho-D-gluconate <=> D-Ribulose 5-phosphate. 6-Phospho-D-gluconate + NAD+ <=> D-Ribulose 5-phosphate + CO2 + NADH + H+ (R10221, EC 1.1.1.343). Catalysed by 6-phosphogluconate dehydrogenase: gnd.
  beta-D-Glucose 6-phosphate <=> D-Glucono-1,5-lactone 6-phosphate. beta-D-Glucose 6-phosphate + NAD+ <=> D-Glucono-1,5-lactone 6-phosphate + NADH + H+ (R10907, EC 1.1.1.363). Catalysed by glucose-6-phosphate 1-dehydrogenase: zwf.
  alpha-D-Glucose 6-phosphate <=> beta-D-Fructose 6-phosphate (R02740, EC 5.3.1.9). Catalysed by transaldolase / glucose-6-phosphate isomerase: Mex_1p1862, Mex_1p4950.
  alpha-D-Glucose 6-phosphate <=> D-Fructose 6-phosphate (R13199, EC 5.3.1.9). Catalysed by transaldolase / glucose-6-phosphate isomerase: Mex_1p1862, Mex_1p4950.
  D-Glucose 1-phosphate <=> D-Glucose 6-phosphate (R08639, EC 5.4.2.2). Catalysed by phosphoglucomutase: pgm; phosphomannomutase / phosphoglucomutase: Mex_1p4513.
  D-Glucose 6-phosphate <=> D-Glucose. ATP + D-Glucose <=> ADP + D-Glucose 6-phosphate (R00299, EC 2.7.1.2). Catalysed by glucokinase: Mex_1p4840.
  D-Glucono-1,5-lactone <=> D-Gluconic acid. D-Glucono-1,5-lactone + H2O <=> D-Gluconic acid (R01519, EC 3.1.1.17). Catalysed by gluconolactonase: gnl (Mex_1p0437).
  D-Gluconic acid <=> 6-Phospho-D-gluconate. ATP + D-Gluconic acid <=> ADP + 6-Phospho-D-gluconate (R01737, EC 2.7.1.12). Catalysed by gluconokinase: gntK (Mex_1p1867), gntK (Mex_1p3694).
  D-Glucose 6-phosphate <=> D-Fructose 6-phosphate (R00771, EC 5.3.1.9). Catalysed by transaldolase / glucose-6-phosphate isomerase: Mex_1p1862, Mex_1p4950.
  D-Glucose 6-phosphate <=> 1D-myo-Inositol 3-phosphate (R07324, EC 5.5.1.4). Catalysed by myo-inositol-1-phosphate synthase: Mex_1p0140, Mex_1p2872.
  1D-myo-Inositol 3-phosphate <=> myo-Inositol. 1D-myo-Inositol 3-phosphate + H2O <=> myo-Inositol + Orthophosphate (R01187, EC 3.1.3.25). Catalysed by myo-inositol-1(or 4)-monophosphatase: suhB (Mex_1p0426), Mex_1p0663.
  Starch <=> D-Glucose 1-phosphate. Starch + Orthophosphate <=> Amylose + D-Glucose 1-phosphate (R02111, EC 2.4.1.1). Catalysed by glycogen phosphorylase: glgP (Mex_1p2008); 4-alpha-glucanotransferase: Mex_1p2905.
  Starch <=> Maltose + Dextrin. Starch <=> Dextrin + Maltose (R02112, EC 3.2.1.1). Catalysed by maltose alpha-D-glucosyltransferase / alpha-amylase: Mex_1p2909.
  Maltodextrin <=> Maltose. Maltodextrin + H2O <=> Maltose (R11262, EC 3.2.1.1). Catalysed by maltose alpha-D-glucosyltransferase / alpha-amylase: Mex_1p2909.
  1-Hydroxy-1,2-dihydrolycopene <=> 3,4-Dihydroanhydrorhodovibrin. 1-Hydroxy-1,2-dihydrolycopene + S-Adenosyl-L-methionine <=> 3,4-Dihydroanhydrorhodovibrin + S-Adenosyl-L-homocysteine (R07527, EC 2.1.1.210). Catalysed by demethylspheroidene O-methyltransferase: crtF.
  3,4-Dihydroanhydrorhodovibrin <=> 3',4'-Dihydrorhodovibrin. 3,4-Dihydroanhydrorhodovibrin + H2O <=> 3',4'-Dihydrorhodovibrin (R07528, EC 4.2.1.131). Catalysed by carotenoid 1,2-hydratase: Mex_1p2922.
  3',4'-Dihydrorhodovibrin <=> 3,4,3',4'-Tetrahydrospirilloxanthin. 3',4'-Dihydrorhodovibrin + S-Adenosyl-L-methionine <=> 3,4,3',4'-Tetrahydrospirilloxanthin + S-Adenosyl-L-homocysteine (R07529, EC 2.1.1.210). Catalysed by demethylspheroidene O-methyltransferase: crtF.
  L-Homoserine <=> O-Succinyl-L-homoserine. Succinyl-CoA + L-Homoserine <=> CoA + O-Succinyl-L-homoserine (R01777, EC 2.3.1.46). Catalysed by homoserine O-acetyltransferase/O-succinyltransferase: metX (Mex_1p1689), Mex_1p3602, Mex_1p4456; homoserine O-succinyltransferase/O-acetyltransferase: Mex_1p5056.
  O-Succinyl-L-homoserine <=> Succinate + L-Cystathionine. O-Succinyl-L-homoserine + L-Cysteine <=> L-Cystathionine + Succinate (R03260, EC 2.5.1.48). Catalysed by cystathionine gamma-synthase: Mex_1p3060.
  Succinate <=> Succinyl-CoA. ATP + Succinate + CoA <=> ADP + Orthophosphate + Succinyl-CoA (R00405, EC 6.2.1.5). Catalysed by succinyl-CoA synthetase alpha subunit: sucD (Mex_1p1539); succinyl-CoA synthetase beta subunit: sucC (Mex_1p1538).
  Succinate <=> Fumarate. Quinone + Succinate <=> Hydroquinone + Fumarate (R02164, EC 1.3.5.1). Catalysed by succinate dehydrogenase flavoprotein subunit: sdhA_B (Mex_1p3861); succinate dehydrogenase iron-sulfur subunit: sdhB (Mex_1p3863); succinate dehydrogenase cytochrome b subunit: sdhC (Mex_1p3859); succinate dehydrogenase membrane anchor subunit: sdhD (Mex_1p3860).
  L-Threonine <=> Glycine. L-Threonine <=> Glycine + Acetaldehyde (R00751, EC 4.1.2.48). Catalysed by threonine aldolase: ltaE (Mex_1p3334), Mex_1p5100.
  L-Threonine <=> 2-Oxobutanoate. L-Threonine <=> 2-Oxobutanoate + Ammonia (R00996, EC 4.3.1.19). Catalysed by threonine dehydratase: ilvA.
  Chlorobactene <=> Hydroxychlorobactene. Chlorobactene + H2O <=> Hydroxychlorobactene (R07543, EC 4.2.1.131). Catalysed by carotenoid 1,2-hydratase: Mex_1p2922.
  beta-Citronellol <=> (R)-(+)-Citronellal. beta-Citronellol + NAD+ <=> (R)-(+)-Citronellal + NADH + H+ (R10125, EC 1.1.1.-). Catalysed by citronellol/citronellal dehydrogenase: Mex_1p3872.
  Fe-coproporphyrin III <=> Coproporphyrin III. Fe-coproporphyrin III + 2 H+ <=> Coproporphyrin III + Fe2+ (R11329, EC 4.99.1.9). Catalysed by protoporphyrin/coproporphyrin ferrochelatase: hemH.
  Aminofructose 6-phosphate <=> Iminoerythrose 4-phosphate. Aminofructose 6-phosphate + D-Ribose 5-phosphate <=> Iminoerythrose 4-phosphate + Sedoheptulose 7-phosphate (R06590, EC 2.2.1.1). Catalysed by transketolase: tkt, Mex_1p2078, Mex_1p2079.
  4,4'-Diaponeurosporene <=> 4,4'-Diaponeurosporenic acid. 4,4'-Diaponeurosporene + 3 Reduced acceptor + 3 Oxygen <=> 4,4'-Diaponeurosporenic acid + 3 Acceptor + 4 H2O (R07654). Catalysed by diapolycopene oxygenase: ctrI (Mex_1p3665).
  4,4'-Diapolycopene <=> 4,4'-Diapolycopenedial. 4,4'-Diapolycopene + 4 Reduced acceptor + 4 Oxygen <=> 4,4'-Diapolycopenedial + 4 Acceptor + 6 H2O (R09671, EC 1.14.99.44). Catalysed by diapolycopene oxygenase: ctrI.
  AMP <=> ADP. ATP + AMP <=> 2 ADP (R00127, EC 2.7.4.3). Catalysed by adenylate kinase: adk (Mex_1p2171), Mex_2p0990.
  IMP <=> 1-(5'-Phosphoribosyl)-5-formamido-4-imidazolecarboxamide. IMP + H2O <=> 1-(5'-Phosphoribosyl)-5-formamido-4-imidazolecarboxamide (R01127, EC 3.5.4.10). Catalysed by phosphoribosylaminoimidazolecarboxamide formyltransferase / IMP cyclohydrolase: purH (Mex_1p2535).
  IMP <=> Xanthosine 5'-phosphate. IMP + NAD+ + H2O <=> Xanthosine 5'-phosphate + NADH + H+ (R01130, EC 1.1.1.205). Catalysed by IMP dehydrogenase: guaB (Mex_1p3145).
  Xanthosine 5'-phosphate <=> Xanthine. Xanthosine 5'-phosphate + Diphosphate <=> Xanthine + 5-Phospho-alpha-D-ribose 1-diphosphate (R02142, EC 2.4.2.8). Catalysed by hypoxanthine phosphoribosyltransferase: hpt (Mex_1p3063).
  Xanthosine 5'-phosphate <=> Xanthosine. Xanthosine 5'-phosphate + H2O <=> Xanthosine + Orthophosphate (R02719, EC 3.1.3.5). Catalysed by 5'/3'-nucleotidase: surE (Mex_1p4626); 5'-nucleotidase / UDP-sugar diphosphatase: Mex_1p1365.
  Xanthosine <=> Xanthine. Xanthosine + Orthophosphate <=> Xanthine + alpha-D-Ribose 1-phosphate (R02297, EC 2.4.2.1). Catalysed by purine-nucleoside phosphorylase: xapA (Mex_1p3170).
  L-Asparagine <=> L-Aspartate. L-Asparagine + H2O <=> L-Aspartate + Ammonia (R00485, EC 3.5.1.1). Catalysed by L-asparaginase: Mex_1p0670, Mex_1p4726.
  Sulfate <=> Adenylyl sulfate. ATP + Sulfate <=> Diphosphate + Adenylyl sulfate (R00529, EC 2.7.7.4). Catalysed by sulfate adenylyltransferase subunit 1: cysN (Mex_1p2228); sulfate adenylyltransferase subunit 2: cysD (Mex_1p2229).
  L-Asparagine <=> L-Aspartate. ATP + L-Aspartate + L-Glutamine + H2O <=> AMP + Diphosphate + L-Asparagine + L-Glutamate (R00578, EC 6.3.5.4). Catalysed by asparagine synthase (glutamine-hydrolysing): Mex_1p5325.
  N-Acetylornithine <=> L-Ornithine. N-Acetylornithine + H2O <=> Acetate + L-Ornithine (R00669, EC 3.5.1.16). Catalysed by acetylornithine deacetylase: argE (Mex_1p0283).
  Ethanol <=> Acetaldehyde. Ethanol + NAD+ <=> Acetaldehyde + NADH + H+ (R00754, EC 1.1.1.1). Catalysed by alcohol dehydrogenase, propanol-preferring: Mex_1p3803; alcohol / (R,R)-butanediol / aldehyde dehydrogenase: adh.
  5-Phosphoribosylamine <=> 5-Phospho-alpha-D-ribose 1-diphosphate. 5-Phosphoribosylamine + Diphosphate + L-Glutamate <=> L-Glutamine + 5-Phospho-alpha-D-ribose 1-diphosphate + H2O (R01072, EC 2.4.2.14). Catalysed by amidophosphoribosyltransferase: purF (Mex_1p4314).
  L-Leucine <=> 4-Methyl-2-oxopentanoate. L-Leucine + 2-Oxoglutarate <=> 4-Methyl-2-oxopentanoate + L-Glutamate (R01090, EC 2.6.1.42). Catalysed by branched-chain amino acid aminotransferase: Mex_1p2707, Mex_1p4282, Mex_1p5053.
  Butanoyl-CoA <=> Crotonoyl-CoA. Butanoyl-CoA + FAD <=> FADH2 + Crotonoyl-CoA (R01175, EC 1.3.8.7). Catalysed by acyl-CoA dehydrogenase: acd (Mex_1p5048).
  alpha-D-Glucose <=> beta-D-Glucose (R01602, EC 5.1.3.3). Catalysed by aldose 1-epimerase: galM (Mex_1p3078).
  beta-D-Glucose <=> beta-D-Glucose 6-phosphate. ATP + beta-D-Glucose <=> ADP + beta-D-Glucose 6-phosphate (R01600, EC 2.7.1.2). Catalysed by glucokinase: Mex_1p4840.
  Apo-[acyl-carrier protein] <=> Acyl-carrier protein. CoA + Apo-[acyl-carrier protein] <=> Adenosine 3',5'-bisphosphate + Acyl-carrier protein (R01625, EC 2.7.8.7). Catalysed by holo-[acyl-carrier protein] synthase: acpS (Mex_1p2272).
  alpha-D-Glucose <=> alpha-D-Glucose 6-phosphate. ATP + alpha-D-Glucose <=> ADP + alpha-D-Glucose 6-phosphate (R01786, EC 2.7.1.2). Catalysed by glucokinase: Mex_1p4840.
  (S)-3-Hydroxybutanoyl-CoA <=> Acetoacetyl-CoA. (S)-3-Hydroxybutanoyl-CoA + NAD+ <=> Acetoacetyl-CoA + NADH + H+ (R01975, EC 1.1.1.35). Catalysed by 3-hydroxyacyl-CoA dehydrogenase / enoyl-CoA hydratase / 3-hydroxybutyryl-CoA epimerase: Mex_1p3452.
  N-Acetylornithine <=> N-Acetyl-L-glutamate 5-semialdehyde. N-Acetylornithine + 2-Oxoglutarate <=> N-Acetyl-L-glutamate 5-semialdehyde + L-Glutamate (R02283, EC 2.6.1.11). Catalysed by acetylornithine/N-succinyldiaminopimelate aminotransferase: argD (Mex_1p4464).
  Prunasin <=> Mandelonitrile. Prunasin + H2O <=> Mandelonitrile + D-Glucose (R02558, EC 3.2.1.21). Catalysed by beta-glucosidase: Mex_1p2480.
  (R,R)-Butane-2,3-diol <=> (R)-Acetoin. (R,R)-Butane-2,3-diol + NAD+ <=> (R)-Acetoin + NADH + H+ (R02946, EC 1.1.1.4). Catalysed by alcohol / (R,R)-butanediol / aldehyde dehydrogenase: adh.
  Prunasin <=> Amygdalin. Prunasin + D-Glucose <=> Amygdalin + H2O (R02985, EC 3.2.1.21). Catalysed by beta-glucosidase: Mex_1p2480.
  (S)-3-Hydroxybutanoyl-CoA <=> Crotonoyl-CoA. (S)-3-Hydroxybutanoyl-CoA <=> Crotonoyl-CoA + H2O (R03026, EC 4.2.1.17). Catalysed by 3-hydroxyacyl-CoA dehydrogenase / enoyl-CoA hydratase / 3-hydroxybutyryl-CoA epimerase: Mex_1p3452.
  (S)-2-Methylbutanoyl-CoA <=> 2-Methylbut-2-enoyl-CoA. (S)-2-Methylbutanoyl-CoA + Acceptor <=> 2-Methylbut-2-enoyl-CoA + Reduced acceptor (R03172, EC 1.3.8.7). Catalysed by acyl-CoA dehydrogenase: acd.
  (S,S)-Butane-2,3-diol <=> (S)-Acetoin. (S,S)-Butane-2,3-diol + NAD+ <=> (S)-Acetoin + NADH + H+ (R03707, EC 1.1.1.76). Catalysed by meso-butanediol dehydrogenase / (S,S)-butanediol dehydrogenase / diacetyl reductase: Mex_1p1122.
  5-Phosphoribosylamine <=> 5'-Phosphoribosylglycinamide. ATP + 5-Phosphoribosylamine + Glycine <=> ADP + Orthophosphate + 5'-Phosphoribosylglycinamide (R04144, EC 6.3.4.13). Catalysed by phosphoribosylamine---glycine ligase: purD (Mex_1p4244).
  5'-Phosphoribosylglycinamide <=> 5'-Phosphoribosyl-N-formylglycinamide. 10-Formyltetrahydrofolate + 5'-Phosphoribosylglycinamide <=> Tetrahydrofolate + 5'-Phosphoribosyl-N-formylglycinamide (R04325, EC 2.1.2.2). Catalysed by phosphoribosylglycinamide formyltransferase 1: purN (Mex_1p2044).
  5'-Phosphoribosyl-N-formylglycinamide <=> 2-(Formamido)-N1-(5'-phosphoribosyl)acetamidine. ATP + 5'-Phosphoribosyl-N-formylglycinamide + L-Glutamine + H2O <=> ADP + Orthophosphate + 2-(Formamido)-N1-(5'-phosphoribosyl)acetamidine + L-Glutamate (R04463, EC 6.3.5.3). Catalysed by phosphoribosylformylglycinamidine synthase subunit PurS: yexA (Mex_1p0423); phosphoribosylformylglycinamidine synthase subunit PurQ / glutaminase: purQ; phosphoribosylformylglycinamidine synthase subunit PurL: purL (Mex_1p0010).
  2-(Formamido)-N1-(5'-phosphoribosyl)acetamidine <=> Aminoimidazole ribotide. ATP + 2-(Formamido)-N1-(5'-phosphoribosyl)acetamidine <=> ADP + Orthophosphate + Aminoimidazole ribotide (R04208, EC 6.3.3.1). Catalysed by phosphoribosylformylglycinamidine cyclo-ligase: purM (Mex_1p2045).
  Aminoimidazole ribotide <=> 5-Carboxyamino-1-(5-phospho-D-ribosyl)imidazole. ATP + Aminoimidazole ribotide + HCO3- <=> ADP + Orthophosphate + 5-Carboxyamino-1-(5-phospho-D-ribosyl)imidazole (R07404, EC 6.3.4.18). Catalysed by 5-(carboxyamino)imidazole ribonucleotide synthase: purK (Mex_1p1937).
  5-Carboxyamino-1-(5-phospho-D-ribosyl)imidazole <=> 1-(5-Phospho-D-ribosyl)-5-amino-4-imidazolecarboxylate (R07405, EC 5.4.99.18). Catalysed by 5-(carboxyamino)imidazole ribonucleotide mutase: purE (Mex_1p1936).
  1-(5-Phospho-D-ribosyl)-5-amino-4-imidazolecarboxylate <=> 1-(5'-Phosphoribosyl)-5-amino-4-(N-succinocarboxamide)-imidazole. ATP + 1-(5-Phospho-D-ribosyl)-5-amino-4-imidazolecarboxylate + L-Aspartate <=> ADP + Orthophosphate + 1-(5'-Phosphoribosyl)-5-amino-4-(N-succinocarboxamide)-imidazole (R04591, EC 6.3.2.6). Catalysed by phosphoribosylaminoimidazole-succinocarboxamide synthase: purC (Mex_1p0412).
  1-(5'-Phosphoribosyl)-5-amino-4-(N-succinocarboxamide)-imidazole <=> 1-(5'-Phosphoribosyl)-5-amino-4-imidazolecarboxamide. 1-(5'-Phosphoribosyl)-5-amino-4-(N-succinocarboxamide)-imidazole <=> Fumarate + 1-(5'-Phosphoribosyl)-5-amino-4-imidazolecarboxamide (R04559, EC 4.3.2.2). Catalysed by adenylosuccinate lyase: purB (Mex_1p0773).
  1-(5'-Phosphoribosyl)-5-amino-4-imidazolecarboxamide <=> 1-(5'-Phosphoribosyl)-5-formamido-4-imidazolecarboxamide. 10-Formyltetrahydrofolate + 1-(5'-Phosphoribosyl)-5-amino-4-imidazolecarboxamide <=> Tetrahydrofolate + 1-(5'-Phosphoribosyl)-5-formamido-4-imidazolecarboxamide (R04560, EC 2.1.2.3). Catalysed by phosphoribosylaminoimidazolecarboxamide formyltransferase / IMP cyclohydrolase: purH.
  (2S,3S)-3-Hydroxy-2-methylbutanoyl-CoA <=> 2-Methylacetoacetyl-CoA. (2S,3S)-3-Hydroxy-2-methylbutanoyl-CoA + NAD+ <=> 2-Methylacetoacetyl-CoA + NADH + H+ (R04203, EC 1.1.1.35). Catalysed by 3-hydroxyacyl-CoA dehydrogenase / enoyl-CoA hydratase / 3-hydroxybutyryl-CoA epimerase: Mex_1p3452.
  (2S,3S)-3-Hydroxy-2-methylbutanoyl-CoA <=> 2-Methylbut-2-enoyl-CoA. (2S,3S)-3-Hydroxy-2-methylbutanoyl-CoA <=> 2-Methylbut-2-enoyl-CoA + H2O (R04204, EC 4.2.1.17). Catalysed by 3-hydroxyacyl-CoA dehydrogenase / enoyl-CoA hydratase / 3-hydroxybutyryl-CoA epimerase: Mex_1p3452.
  2-Octaprenyl-6-methoxy-1,4-benzoquinone <=> 2-Octaprenyl-3-methyl-6-methoxy-1,4-benzoquinone. 2-Octaprenyl-6-methoxy-1,4-benzoquinone + S-Adenosyl-L-methionine <=> 2-Octaprenyl-3-methyl-6-methoxy-1,4-benzoquinone + S-Adenosyl-L-homocysteine (R04990). Catalysed by demethylmenaquinone methyltransferase / 2-methoxy-6-polyprenyl-1,4-benzoquinol methylase: ubiE.
  Ethanol <=> Acetaldehyde. Ethanol + 2 Ferricytochrome c <=> 2 Ferrocytochrome c + Acetaldehyde + 2 H+ (R05198, EC 1.1.2.8). Catalysed by alcohol dehydrogenase (cytochrome c): exa (Mex_1p1139).
  2-Octaprenyl-3-methyl-5-hydroxy-6-methoxy-1,4-benzoquinone <=> Ubiquinone-8. 2-Octaprenyl-3-methyl-5-hydroxy-6-methoxy-1,4-benzoquinone + S-Adenosyl-L-methionine <=> Ubiquinone-8 + S-Adenosyl-L-homocysteine (R05614, EC 2.1.1.64). Catalysed by 2-polyprenyl-6-hydroxyphenyl methylase / 3-demethylubiquinone-9 3-methyltransferase: Mex_1p0733.
  Chlorophyllide <=> Protochlorophyllide. Chlorophyllide + Oxidized ferredoxin + 2 ADP + 2 Orthophosphate <=> Protochlorophyllide + Reduced ferredoxin + 2 ATP + 2 H2O (R06282, EC 1.3.7.7). Catalysed by light-independent protochlorophyllide reductase subunit L: bchL (Mex_1p5270); light-independent protochlorophyllide reductase subunit N: bchN (Mex_1p5273); light-independent protochlorophyllide reductase subunit B: bchB (Mex_1p5272).
  Chlorophyllide <=> Chlorophyll a. Chlorophyllide + Phytyl diphosphate <=> Chlorophyll a + Diphosphate (R06284, EC 2.5.1.62). Catalysed by chlorophyll/bacteriochlorophyll a synthase: bchG (Mex_1p5277).
  Chlorophyllide b <=> Chlorophyll b. Chlorophyllide b + Phytyl diphosphate <=> Chlorophyll b + Diphosphate (R09067, EC 2.5.1.62). Catalysed by chlorophyll/bacteriochlorophyll a synthase: bchG.
  Chlorophyllide <=> 3-Vinylbacteriochlorophyllide a. Chlorophyllide + 2 Reduced ferredoxin + ATP + H2O + 2 H+ <=> 3-Vinylbacteriochlorophyllide a + 2 Oxidized ferredoxin + ADP + Orthophosphate (R09053, EC 1.3.7.15). Catalysed by 3,8-divinyl chlorophyllide a/chlorophyllide a reductase subunit X: bchX (Mex_1p2927); 3,8-divinyl chlorophyllide a/chlorophyllide a reductase subunit Y: bchY (Mex_1p2928); 3,8-divinyl chlorophyllide a/chlorophyllide a reductase subunit Z: bchZ (Mex_1p2929).
  3-Vinylbacteriochlorophyllide a <=> 3-Hydroxyethylbacteriochlorophyllide a. 3-Vinylbacteriochlorophyllide a + H2O <=> 3-Hydroxyethylbacteriochlorophyllide a (R09054, EC 4.2.1.165). Catalysed by 3-vinyl bacteriochlorophyllide hydratase: bchF (Mex_1p5274).
  3-Hydroxyethylbacteriochlorophyllide a <=> Bacteriochlorophyllide a. 3-Hydroxyethylbacteriochlorophyllide a + NAD+ <=> Bacteriochlorophyllide a + NADH + H+ (R09055, EC 1.1.1.396). Catalysed by bacteriochlorophyllide a dehydrogenase: bchC (Mex_1p2926).
  Bacteriochlorophyllide a <=> Geranylgeranyl bacteriochlorophyllide a. Geranylgeranyl diphosphate + Bacteriochlorophyllide a <=> Geranylgeranyl bacteriochlorophyllide a + Diphosphate (R11514, EC 2.5.1.133). Catalysed by chlorophyll/bacteriochlorophyll a synthase: bchG.
  Chlorophyllide <=> 3-Hydroxyethylchlorophyllide a. Chlorophyllide + H2O <=> 3-Hydroxyethylchlorophyllide a (R09059, EC 4.2.1.165). Catalysed by 3-vinyl bacteriochlorophyllide hydratase: bchF.
  3-Hydroxyethylchlorophyllide a <=> 3-Hydroxyethylbacteriochlorophyllide a. 3-Hydroxyethylchlorophyllide a + 2 Reduced ferredoxin + ATP + H2O + 2 H+ <=> 3-Hydroxyethylbacteriochlorophyllide a + 2 Oxidized ferredoxin + ADP + Orthophosphate (R09060, EC 1.3.7.15). Catalysed by 3,8-divinyl chlorophyllide a/chlorophyllide a reductase subunit X: bchX; 3,8-divinyl chlorophyllide a/chlorophyllide a reductase subunit Y: bchY; 3,8-divinyl chlorophyllide a/chlorophyllide a reductase subunit Z: bchZ.
  Diplopterol <=> Squalene. Squalene + H2O <=> Diplopterol (R07323, EC 4.2.1.129). Catalysed by squalene-hopene/tetraprenyl-beta-curcumene cyclase: shc (Mex_1p1818).
  Ethanol <=> Acetaldehyde. Ethanol + 2 Ferricytochrome cL <=> Acetaldehyde + 2 Ferrocytochrome cL + 2 H+ (R09127, EC 1.1.2.7). Catalysed by methanol dehydrogenase (cytochrome c) subunit 1: mxaF (Mex_1p4538); methanol dehydrogenase (cytochrome c) subunit 2: mxaI (Mex_1p4535).
  dTDP-6-deoxy-beta-L-talose <=> dTDP-L-rhamnose (R10279, EC 5.1.3.25). Catalysed by dTDP-L-rhamnose 4-epimerase: Mex_1p0148.
  meso-2,3-Butanediol <=> (R)-Acetoin. meso-2,3-Butanediol + NAD+ <=> (R)-Acetoin + NADH + H+ (R10505, EC 1.1.1.-). Catalysed by meso-butanediol dehydrogenase / (S,S)-butanediol dehydrogenase / diacetyl reductase: Mex_1p1122.
  Bacteriochlorophyll a <=> Geranylgeranyl bacteriochlorophyllide a. Bacteriochlorophyll a + 3 NADP+ <=> Geranylgeranyl bacteriochlorophyllide a + 3 NADPH + 3 H+ (R11226, EC 1.3.1.111). Catalysed by geranylgeranyl diphosphate/geranylgeranyl-bacteriochlorophyllide a reductase: bchP.
  UDP-glucose <=> D-Glucose 1-phosphate. UTP + D-Glucose 1-phosphate <=> Diphosphate + UDP-glucose (R00289, EC 2.7.7.9). Catalysed by UTP--glucose-1-phosphate uridylyltransferase: galU (Mex_1p3486).
  D-Fructose <=> D-Fructose 6-phosphate. ATP + D-Fructose <=> ADP + D-Fructose 6-phosphate (R00760, EC 2.7.1.4). Catalysed by fructokinase: Mex_1p2325.
  UDP-glucose <=> Sucrose 6'-phosphate. UDP-glucose + D-Fructose 6-phosphate <=> UDP + Sucrose 6'-phosphate (R00766, EC 2.4.1.14). Catalysed by sucrose-phosphate synthase: Conserved hypothetical protein (Mex_1p0091).
  UDP-glucose <=> alpha,alpha'-Trehalose 6-phosphate. UDP-glucose + alpha-D-Glucose 6-phosphate <=> UDP + alpha,alpha'-Trehalose 6-phosphate (R02737, EC 2.4.1.15). Catalysed by trehalose 6-phosphate synthase: otsA (Mex_1p1441).
  alpha,alpha'-Trehalose 6-phosphate <=> alpha,alpha-Trehalose. alpha,alpha'-Trehalose 6-phosphate + H2O <=> alpha,alpha-Trehalose + Orthophosphate (R02778, EC 3.1.3.12). Catalysed by trehalose 6-phosphate phosphatase: Mex_1p4841.
  Prephytoene diphosphate <=> all-trans-Phytoene + Diphosphate (R07270, EC 2.5.1.32). Catalysed by 15-cis-phytoene synthase: crtB, Mex_1p4618.
  Enzyme N6-(dihydrolipoyl)lysine + NAD+ <=> Enzyme N6-(lipoyl)lysine + NADH + H+ (R07618, EC 1.8.1.4). Catalysed by dihydrolipoyl dehydrogenase: lpd, Mex_1p4470.

## Other genes on the map
  hss (Mex_1p2024): homospermidine synthase [K00808; EC 2.5.1.44]
  ppdK (Mex_1p3097): Pyruvate phosphate dikinase (Pyruvate, orthophosphate dikinase) [K01006; EC 2.7.9.1]
  plsX (Mex_1p2035): Fatty acid/phospholipid synthesis protein [K03621; EC 2.3.1.274]
  Mex_1p4132: Siderophore synthetase component [K24108; EC 6.3.2.-]
  Mex_1p4133: putative non-ribosomal peptide synthetase, putative acyl-CoA ligase for activation during siderophore synthesis [K24109; EC 6.3.2.-]

This pathway is Biosynthesis of secondary metabolites - Methylorubrum extorquens AM1.
KEGG pathway mea01110

## Modules complete in this genome
  Valine/isoleucine biosynthesis, pyruvate => valine / 2-oxobutanoate => isoleucine (M00019)
  Cysteine biosynthesis, serine => cysteine (M00021)
  Shikimate pathway, phosphoenolpyruvate + erythrose-4P => chorismate (M00022)
  Tryptophan biosynthesis, chorismate => tryptophan (M00023)
  Histidine biosynthesis, PRPP => histidine (M00026)
  Threonine biosynthesis, aspartate => homoserine => threonine (M00018)
  Lycopene biosynthesis, geranylgeranyl-PP => lycopene (M00097)
  Leucine biosynthesis, 2-oxoisovalerate => 2-oxoisocaproate (M00432)
  dTDP-L-Rha biosynthesis, Glc-1P => dTDP-L-Rha (M00793)
  Spirilloxanthin biosynthesis, bacteria, lycopene => spirilloxanthin (M01039)
